One subsystem of SRR9219923.asm1 (Gibbons-Lab/2021_microbiome_course_data), a genome-scale metabolic model of an organism or community that the file does not name: 5 reactions and 4 genes.
The model file names no subsystems; reactions are grouped by the subsystem or pathway that their identifiers have in BiGG, VMH, KEGG or MetaCyc, so a group may be only a fragment of its pathway.

1. Adenylate kinase (d form)
   DAMP + DATP <-> 2 DADP  (cytosol)
   Genes: k141_252_18
   MetaNetX MNXR95454

2. ADPglucose diphosphatase, EC 3.6.1.13, 3.6.1.21, 3.6.1.9
   ADPglucose + H2O -> AMP + D-Glucose 1-phosphate + 2 H+  (cytosol)
   Genes: k141_154_32
   KEGG R00951; MetaNetX MNXR95478

3. Adenylate kinase
   CMP + CTP <-> 2 CDP  (cytosol)
   Genes: k141_252_18
   MetaNetX MNXR96876

4. Adenylate kinase
   CTP + DCMP <-> CDP + DCDP  (cytosol)
   Genes: k141_252_18
   MetaNetX MNXR97054

5. Sulfate adenylyltransferase, EC 2.7.7.4
   ATP + H+ + Sulfate -> Adenosine 5'-phosphosulfate + Diphosphate  (cytosol)
   Genes: k141_45_10 and k141_45_9
   Rhea 18133, 18134; KEGG R00529; MetaNetX MNXR104240

Genes: k141_252_18, k141_154_32, k141_45_10, k141_45_9

Subsystem: Nucleotides